One subsystem of filtered-Reactions.tbl (DriesClose/Validation-PaRMMoSaHN), a genome-scale metabolic model of an organism or community that the file does not name: 5 reactions and 3 genes.

reaction | equation | compartment | EC | gene rule | PMID
5,10-methylenetetrahydrofolate:NADP+ oxidoreductase | NADP + 5-10-Methylenetetrahydrofolate <=> NADPH + 5-10-Methenyltetrahydrofolate | cytosol | 1.5.1.5 | MAHDIM_05015 | -
5,10-Methenyltetrahydrofolate 5-hydrolase(decyclizing) | H2O + 5-10-Methenyltetrahydrofolate <=> H+ + 10-Formyltetrahydrofolate | cytosol | 3.5.4.9 | MAHDIM_05015 | -
Formate:tetrahydrofolate ligase (ADP-forming) | ATP + Formate + Tetrahydrofolate => Phosphate + ADP + 10-Formyltetrahydrofolate | cytosol | 6.3.4.3 | MAHDIM_05765 | -
5,10-Methylenetetrahydrofolate:glycine hydroxymethyltransferase | H2O + Glycine + 5-10-Methylenetetrahydrofolate <=> L-Serine + Tetrahydrofolate | cytosol | 2.1.2.1 | MAHDIM_03505 | -
5,10-methylenetetrahydromethanopterin:glycine hydroxymethyltransferase | L-Serine + H4MPT => H2O + Glycine + 5,10-Methylenetetrahydromethanopterin | cytosol | 2.1.2.1 | MAHDIM_03505 | - Closed in the default model.

Genes: MAHDIM_05765, MAHDIM_03505, MAHDIM_05015

Subsystem: folate transformations I